# Nitrogen cycle - Haloquadratum walsbyi DSM 16790
KEGG pathway hwa01310
Organism: Haloquadratum walsbyi DSM 16790 (Prokaryotes > Archaea > Methanobacteriota > Haloquadratum)
The steps and any description are KEGG's general ones. This genome's genes are matched to them by orthology.
Class: Pathway map

This map is essentially the same as map00910 Nitrogen metabolism, but an emphasis here is how chemical compounds are transformed as a biogeochemical cycle and how different microorganisms are involved in specific transformation processes represented by KEGG module M numbers. They include: nitrogen fixation of converting atmospheric nitrogen to ammonia by diazotrophs, such as Rhizobium and Klebsiella, nitrification or oxidation of ammonia to nitrite and nitrate by denitrifying bacteria, such as Nitrosospira, denitrification or reduction of nitrate ultimately to molecular nitrogen by denitrifying bacteria, such as Pseudomonas, dissimilatory nitrate reduction from nitrate to ammonia by many bacteria including Enterobacteria, and annamox or anaerobic ammonium oxidation for conversion of nitrite and ammonium ion directly to molecular nitrogen by certain Planctomycetota. In the nitrogen cycle, eukaryotes are involved only in the energy-consuming assimilatory nitrate reduction. More details of organism groups responsible for each transformation step can be viewed from Taxonomy mapping.

Assimilatory nitrate reduction, nitrate => ammonia (module M00531, complete in this genome):
1. Nitrate => Nitrite. Nitrite + Acceptor + H2O <=> Nitrate + Reduced acceptor (R00798, EC 1.7.99.-). Catalysed by assimilatory nitrate reductase catalytic subunit: nasA1 (HQ_2211A), nasA2 (HQ_2213A).
2. Nitrite => Ammonia. Ammonia + 2 H2O + 6 Oxidized ferredoxin <=> Nitrite + 6 Reduced ferredoxin + 6 H+ (R00790, EC 1.7.7.1). Catalysed by ferredoxin-nitrite reductase: nirA2 (HQ_1116A), nasD (HQ_2212A).

Modules complete in this genome:
* Assimilatory nitrate reduction, nitrate => ammonia (M00531)
